Mycobacterium_tuberculosis_H37Rv_SEED_model (yw595/SEED): Branched-Chain Amino Acid Biosynthesis
Organism: Mycobacterium tuberculosis H37Rv
13 reactions and 9 genes.

- NAD + 3-Isopropylmalate <-> NADH + H+ + 2-isopropyl-3-oxosuccinate in the cytosol. 3-Isopropylmalate:NAD+ oxidoreductase (EC 1.1.1.85), encoded by peg.2997.
- NADP + 2,3-Dihydroxy-3-methylvalerate <-> NADPH + H+ + (R)-3-Hydroxy-3-methyl-2-oxopentanoate in the cytosol. (R)-2,3-Dihydroxy-3-methylpentanoate:NADP+ oxidoreductase (EC 1.1.1.86), encoded by peg.3003.
- 2-Aceto-2-hydroxybutanoate <-> (R)-3-Hydroxy-3-methyl-2-oxopentanoate in the cytosol. (S)-2-Aceto-2-hydroxybutanoate:NADP+ oxidoreductase (isomerizing) (EC 1.1.1.86), encoded by peg.3003.
- ALCTT <-> 2-Oxo-3-hydroxyisovalerate in the cytosol. 2-Acetolactate methylmutase (EC 5.4.99.3), encoded by peg.3003.
- NADP + 2,3-Dihydroxy-isovalerate <-> NADPH + H+ + 2-Oxo-3-hydroxyisovalerate in the cytosol. (R)-2,3-Dihydroxy-3-methylbutanoate:NADP+ oxidoreductase (EC 1.1.1.86), encoded by peg.3003.
- L-Threonine -> NH3 + 2-Oxobutyrate in the cytosol. L-threonine ammonia-lyase (EC 4.3.1.19), encoded by peg.1561.
- 2-Oxobutyrate + 2-Hydroxyethyl-ThPP <-> TPP + 2-Aceto-2-hydroxybutanoate in the cytosol. (S)-2-Aceto-2-hydroxybutanoate pyruvate-lyase (carboxylating) (EC 2.2.1.6), encoded by peg.3004 and peg.3005.
- TPP + ALCTT <-> Pyruvate + 2-Hydroxyethyl-ThPP in the cytosol. 2-Acetolactate pyruvate-lyase (carboxylating) (EC 2.2.1.6), encoded by peg.3004 and peg.3005.
- 3-Isopropylmalate <-> H2O + 2-Isopropylmaleate in the cytosol. 3-Isopropylmalate hydro-lyase (EC 4.2.1.33), encoded by peg.2989 and peg.2990.
- 2-Isopropylmalate <-> H2O + 2-Isopropylmaleate in the cytosol. 2-Isopropylmalate hydro-lyase (EC 4.2.1.33), encoded by peg.2989 and peg.2990.
- 2,3-Dihydroxy-isovalerate -> H2O + 3-Methyl-2-oxobutanoate in the cytosol. 2,3-Dihydroxy-3-methylbutanoate hydro-lyase (EC 4.2.1.9), encoded by peg.189.
- H2O + Acetyl-CoA + 3-Methyl-2-oxobutanoate -> CoA + H+ + 2-Isopropylmalate in the cytosol. 3-Carboxy-3-hydroxy-4-methylpentanoate 3-methyl-2-oxobutanoate-lyase (EC 4.1.3.12), encoded by peg.3713.
- 2,3-Dihydroxy-3-methylvalerate -> H2O + 3MOP in the cytosol. (R)-2,3-Dihydroxy-3-methylpentanoate hydro-lyase (EC 4.2.1.9), encoded by peg.189.

Genes: peg.3004, peg.3005, peg.2989, peg.2990, peg.2997, peg.3713, peg.3003, peg.1561, peg.189